# Cardiolipin Biosynthesis CL(i-14:0/i-20:0/21:0/a-21:0) (SMP0528609)

Organism: Mus musculus
Category: Metabolite Pathway / Metabolic

## Reactions among these elements
1. Dihydroxyacetone phosphate + NADH => Glycerol 3-phosphate + NAD; catalysed by Glycerol-3-phosphate dehydrogenase [NAD(+)], cytoplasmic (Gpd1)
2. Isotetradecanoyl-CoA + Glycerol 3-phosphate => Coenzyme A + LysoPA(i-14:0/0:0); catalysed by Glycerol-3-phosphate acyltransferase

## Proteins
Glycerol-3-phosphate dehydrogenase [NAD(+)], cytoplasmic (Gpd1, P13707); Glycerol-3-phosphate dehydrogenase [NAD(+)], cytoplasmic (Gpd1, Q5DTS5); 1-Acyl-sn-glycerol-3-phosphate acyltransferase epsilon (Agpat5, Q9D1E8); 1-acyl-sn-glycerol-3-phosphate acyltransferase epsilon (Agpat5, Q8CGN6); Phosphatidate cytidylyltransferase 2 (Cds2, Q99L43); Phosphatidate cytidylyltransferase 2 (Cds2, Q6NSU1); CDP-diacylglycerol--glycerol-3-phosphate 3-phosphatidyltransferase, mitochondrial (Pgs1, Q8BHF7); CDP-diacylglycerol--glycerol-3-phosphate 3-phosphatidyltransferase, mitochondrial (Pgs1, Q8R4R7); Phosphatidylglycerophosphatase and protein-tyrosine phosphatase 1 (Ptpmt1, Q66GT5); Phosphatidylglycerophosphatase and protein-tyrosine phosphatase 1 (Ptpmt1, Q9D622); Glycerol-3-phosphate acyltransferase; Cardiolipin synthase

## Genes in the diagram
Gpam, Crls1

## Metabolites
CDP-DG(i-14:0/i-20:0); Coenzyme A; Cytidine monophosphate; Cytidine triphosphate; Dihydroxyacetone phosphate; Glycerol 3-phosphate; Hydrogen Ion; Isoeicosanoyl-CoA; Isotetradecanoyl-CoA; LysoPA(i-14:0/0:0); NAD; NADH; PG(16:0/16:0); Phosphate; Pyrophosphate; Water

## Summary
Cardiolipin (CL) is an important component of the inner mitochondrial membrane where it constitutes about 20% of the total lipid composition. It is essential for the optimal function of numerous enzymes that are involved in mitochondrial energy metabolism (Wikipedia). Cardiolipin biosynthesis occurs mainly in the mitochondria, but there also exists an alternative synthesis route for CDP-diacylglycerol that takes place in the endoplasmic reticulum. This second route may supplement this pathway. All membrane-localized enzymes are coloured dark green in the image. First, dihydroxyacetone phosphate (or glycerone phosphate) from glycolysis is used by the cytosolic enzyme glycerol-3-phosphate dehydrogenase [NAD(+)] to synthesize sn-glycerol 3-phosphate. Second, the mitochondrial outer membrane enzyme glycerol-3-phosphate acyltransferase esterifies an acyl-group to the sn-1 position of sn-glycerol 3-phosphate to form 1-acyl-sn-glycerol 3-phosphate (lysophosphatidic acid or LPA). Third, the enzyme 1-acyl-sn-glycerol-3-phosphate acyltransferase converts LPA into phosphatidic acid (PA or 1,2-diacyl-sn-glycerol 3-phosphate) by esterifying an acyl-group to the sn-2 position of the glycerol backbone. PA is then transferred to the inner mitochondrial membrane to continue cardiolipin synthesis. Fourth, magnesium-dependent phosphatidate cytidylyltransferase catalyzes the conversion of PA into CDP-diacylglycerol. Fifth, CDP-diacylglycerol--glycerol-3-phosphate 3-phosphatidyltransferase synthesizes phosphatidylglycerophosphate (PGP). Sixth, phosphatidylglycerophosphatase and protein-tyrosine phosphatase dephosphorylates PGP to form phosphatidylglycerol (PG). Last, cardiolipin synthase catalyzes the synthesis of cardiolipin by transferring a phosphatidyl group from a second CDP-diacylglycerol to PG. It requires a divalent metal cation cofactor.

## References
PMID 3027100, PMID 3755721, PMID 3015943, PMID 1721057, PMID 16682971, PMID 16141072